Cardiolipin Biosynthesis CL(18:4(6Z,9Z,12Z,15Z)/18:2(9Z,12Z)/16:1(9Z)/20:2(11Z,14Z)) (SMP0219861)

Organism: Homo sapiens
Category: Metabolite Pathway / Metabolic

Summary
Cardiolipin (CL) is an important component of the inner mitochondrial membrane where it constitutes about 20% of the total lipid composition. It is essential for the optimal function of numerous enzymes that are involved in mitochondrial energy metabolism (Wikipedia). Cardiolipin biosynthesis occurs mainly in the mitochondria, but there also exists an alternative synthesis route for CDP-diacylglycerol that takes place in the endoplasmic reticulum. This second route may supplement this pathway. All membrane-localized enzymes are coloured dark green in the image. First, dihydroxyacetone phosphate (or glycerone phosphate) from glycolysis is used by the cytosolic enzyme glycerol-3-phosphate dehydrogenase [NAD(+)] to synthesize sn-glycerol 3-phosphate. Second, the mitochondrial outer membrane enzyme glycerol-3-phosphate acyltransferase esterifies an acyl-group to the sn-1 position of sn-glycerol 3-phosphate to form 1-acyl-sn-glycerol 3-phosphate (lysophosphatidic acid or LPA). Third, the enzyme 1-acyl-sn-glycerol-3-phosphate acyltransferase converts LPA into phosphatidic acid (PA or 1,2-diacyl-sn-glycerol 3-phosphate) by esterifying an acyl-group to the sn-2 position of the glycerol backbone. PA is then transferred to the inner mitochondrial membrane to continue cardiolipin synthesis. Fourth, magnesium-dependent phosphatidate cytidylyltransferase catalyzes the conversion of PA into CDP-diacylglycerol. Fifth, CDP-diacylglycerol--glycerol-3-phosphate 3-phosphatidyltransferase synthesizes phosphatidylglycerophosphate (PGP). Sixth, phosphatidylglycerophosphatase and protein-tyrosine phosphatase dephosphorylates PGP to form phosphatidylglycerol (PG). Last, cardiolipin synthase catalyzes the synthesis of cardiolipin by transferring a phosphatidyl group from a second CDP-diacylglycerol to PG. It requires a divalent metal cation cofactor.

Proteins
Glycerol-3-phosphate dehydrogenase [NAD(+)], cytoplasmic (GPD1, P21695); 1-Acyl-sn-glycerol-3-phosphate acyltransferase epsilon (AGPAT5, Q9NUQ2); Phosphatidate cytidylyltransferase 2 (CDS2, O95674); CDP-diacylglycerol--glycerol-3-phosphate 3-phosphatidyltransferase, mitochondrial (PGS1, Q32NB8); Phosphatidylglycerophosphatase and protein-tyrosine phosphatase 1 (PTPMT1, Q8WUK0); Cardiolipin synthase (CRLS1, Q9UJA2); Glycerol-3-phosphate acyltransferase

Genes in the diagram
GPAM

Metabolites
Coenzyme A; Cytidine monophosphate; Cytidine triphosphate; Dihydroxyacetone phosphate; Glycerol 3-phosphate; Hydrogen Ion; Linoleoyl-CoA; LysoPA(18:4(6Z,9Z,12Z,15Z)/0:0); NAD; NADH; PA(18:4(6Z,9Z,12Z,15Z)/18:2(9Z,12Z)); PG(16:0/16:0); Phosphate; Pyrophosphate; Stearidonoyl-CoA; Water

Reactions among these elements
1. Dihydroxyacetone phosphate + NADH => Glycerol 3-phosphate + NAD; catalyst: Glycerol-3-phosphate dehydrogenase [NAD(+)], cytoplasmic (GPD1)
2. Stearidonoyl-CoA + Glycerol 3-phosphate => Coenzyme A + LysoPA(18:4(6Z,9Z,12Z,15Z)/0:0); catalyst: Glycerol-3-phosphate acyltransferase (GPAM)

References
PMID 16678169, PMID 21173190, PMID 22409430, PMID 18238778, PMID 16460752, PMID 24549054, PMID 7772607, PMID 14702039, PMID 17974005